De Novo Triacylglycerol Biosynthesis TG(18:3(6Z,9Z,12Z)/20:4(5Z,8Z,11Z,14Z)/20:5(5Z,8Z,11Z,14Z,17Z)) (SMP0024619, PW025494)

Organism: Homo sapiens
Category: Metabolite Pathway / Metabolic

Description:
A triglyceride (TG, triacylglycerol, TAG, or triacylglyceride) is an ester derived from glycerol and three fatty acids. Triglycerides are the main constituents of body fat in humans and other animals, as well as vegetable fat. They are also present in the blood to enable the bidirectional transference of adipose fat and blood glucose from the liver, and are a major component of human skin oils. (Wikipedia) De novo biosynthesis of triglycerides is also known as the phosphatidic acid pathway, and it is mainly associated with the liver and adipose tissue. All membrane-localized enzymes are coloured dark green in the image. First, dihydroxyacetone phosphate (or glycerone phosphate) from glycolysis is used by the cytosolic enzyme glycerol-3-phosphate dehydrogenase [NAD(+)] to synthesize sn-glycerol 3-phosphate. Second, the mitochondrial outer membrane enzyme glycerol-3-phosphate acyltransferase esterifies an acyl-group to the sn-1 position of sn-glycerol 3-phosphate to form 1-acyl-sn-glycerol 3-phosphate (lysophosphatidic acid or LPA). The next three steps are localized to the endoplasmic reticulum membrane. The enzyme 1-acyl-sn-glycerol-3-phosphate acyltransferase converts LPA into phosphatidic acid (1,2-diacyl-sn-glycerol 3-phosphate) by esterifying an acyl-group to the sn-2 position of the glycerol backbone. Next, magnesium-dependent phosphatidate phosphatase catalyzes the conversion of phosphatidic acid into diacylglycerol. Last, the enzyme diacylglycerol O-acyltransferase synthesizes triacylglycerol from diacylglycerol and a fatty acyl-CoA.

Reactions:
1. NADH + Dihydroxyacetone phosphate + Hydrogen Ion => NAD + Glycerol 3-phosphate; enzyme: Glycerol-3-phosphate dehydrogenase [NAD(+)], cytoplasmic (GPD1)
2. gamma-Linolenoyl-CoA + Glycerol 3-phosphate => Coenzyme A + LPA(18:3(6Z,9Z,12Z)/0:0); enzyme: Glycerol-3-phosphate acyltransferase 1, mitochondrial (GPAM)
3. Arachidonyl-CoA + LPA(18:3(6Z,9Z,12Z)/0:0) => Coenzyme A + PA(18:3(6Z,9Z,12Z)/20:4(5Z,8Z,11Z,14Z)); enzyme: 1-acyl-sn-glycerol-3-phosphate acyltransferase alpha (AGPAT1)
4. Water + PA(18:3(6Z,9Z,12Z)/20:4(5Z,8Z,11Z,14Z)) => DG(18:3(6Z,9Z,12Z)/20:4(5Z,8Z,11Z,14Z)/0:0) + Phosphate; enzyme: Phosphatidate phosphatase LPIN1 (LPIN1)
5. Eicosapentaenoyl-CoA + DG(18:3(6Z,9Z,12Z)/20:4(5Z,8Z,11Z,14Z)/0:0) => Coenzyme A + TG(18:3(6Z,9Z,12Z)/20:4(5Z,8Z,11Z,14Z)/20:5(5Z,8Z,11Z,14Z,17Z)); enzyme: Diacylglycerol O-acyltransferase 1 (DGAT1)

Linked pathways:
Glycolysis via Dihydroxyacetone phosphate

Proteins:
Glycerol-3-phosphate acyltransferase 1, mitochondrial (GPAM, Q9HCL2); Glycerol-3-phosphate dehydrogenase [NAD(+)], cytoplasmic (GPD1, P21695); 1-acyl-sn-glycerol-3-phosphate acyltransferase alpha (AGPAT1, Q99943); Diacylglycerol O-acyltransferase 1 (DGAT1, O75907); Phosphatidate phosphatase LPIN1 (LPIN1, Q14693)

Metabolites:
Arachidonyl-CoA; Coenzyme A; DG(18:3(6Z,9Z,12Z)/20:4(5Z,8Z,11Z,14Z)/0:0); Dihydroxyacetone phosphate; Eicosapentaenoyl-CoA; Glycerol 3-phosphate; Hydrogen Ion; LPA(18:3(6Z,9Z,12Z)/0:0); NAD; NADH; PA(18:3(6Z,9Z,12Z)/20:4(5Z,8Z,11Z,14Z)); Phosphate; TG(18:3(6Z,9Z,12Z)/20:4(5Z,8Z,11Z,14Z)/20:5(5Z,8Z,11Z,14Z,17Z)); Water; gamma-Linolenoyl-CoA

References:
PMID 18238778, PMID 21873652, PMID 16214399, PMID 8944226, PMID 24549054, PMID 7772607, PMID 14702039, PMID 17974005